Glycolysis / Gluconeogenesis - Microcystis sp. BLCC-F210
KEGG pathway mibl00010
Organism: Microcystis sp. BLCC-F210 (Prokaryotes > Bacteria > Cyanobacteriota > Microcystis)
Genes are placed on KEGG's reference pathway by orthology. The organism may not use every step.
Only part of this genome's gene assignments is listed here.
Class: Metabolism > Carbohydrate metabolism

Glycolysis (Embden-Meyerhof pathway), glucose => pyruvate (module M00001, complete in this genome)
Step 1: alpha-D-Glucose => alpha-D-Glucose 6-phosphate. ATP + alpha-D-Glucose <=> ADP + alpha-D-Glucose 6-phosphate (R01786, EC 2.7.1.2). Catalysed by glucokinase: ACE3JL_00250.
Step 2: alpha-D-Glucose 6-phosphate <=> D-Fructose 6-phosphate. Reaction R13199.
Step 3: D-Fructose 6-phosphate => D-Fructose 1,6-bisphosphate. ATP + D-Fructose 6-phosphate <=> ADP + D-Fructose 1,6-bisphosphate (R00756, EC 2.7.1.11). Catalysed by ATP-dependent phosphofructokinase / diphosphate-dependent phosphofructokinase: ACE3JL_03155.
Step 4: D-Fructose 1,6-bisphosphate <=> Glycerone phosphate + D-Glyceraldehyde 3-phosphate (R01068, EC 4.1.2.13). Catalysed by fructose-bisphosphate aldolase, class II: fba (ACE3JL_14060).
Step 5: Glycerone phosphate <=> D-Glyceraldehyde 3-phosphate. D-Glyceraldehyde 3-phosphate <=> Glycerone phosphate (R01015, EC 5.3.1.1). Catalysed by triosephosphate isomerase (TIM): tpiA (ACE3JL_01360).
Step 6: D-Glyceraldehyde 3-phosphate <=> 3-Phospho-D-glyceroyl phosphate. D-Glyceraldehyde 3-phosphate + Orthophosphate + NAD+ <=> 3-Phospho-D-glyceroyl phosphate + NADH + H+ (R01061, EC 1.2.1.12). Catalysed by glyceraldehyde 3-phosphate dehydrogenase (phosphorylating): gap (ACE3JL_20235).
Step 7: 3-Phospho-D-glyceroyl phosphate <=> 3-Phospho-D-glycerate. ATP + 3-Phospho-D-glycerate <=> ADP + 3-Phospho-D-glyceroyl phosphate (R01512, EC 2.7.2.3). Catalysed by phosphoglycerate kinase: pgk (ACE3JL_00930).
Step 8: 3-Phospho-D-glycerate <=> 2-Phospho-D-glycerate. 2-Phospho-D-glycerate <=> 3-Phospho-D-glycerate (R01518, EC 5.4.2.12). Catalysed by 2,3-bisphosphoglycerate-independent phosphoglycerate mutase: gpmI (ACE3JL_08050).
Step 9: 2-Phospho-D-glycerate <=> Phosphoenolpyruvate. 2-Phospho-D-glycerate <=> Phosphoenolpyruvate + H2O (R00658, EC 4.2.1.11). Catalysed by enolase 1/2/3: eno (ACE3JL_02805).
Step 10: Phosphoenolpyruvate => Pyruvate. ATP + Pyruvate <=> ADP + Phosphoenolpyruvate (R00200, EC 2.7.1.40). Catalysed by pyruvate kinase: ACE3JL_10470.

Pyruvate oxidation, pyruvate => acetyl-CoA (module M00307, complete in this genome)
Step 1: Pyruvate + Thiamin diphosphate => 2-(alpha-Hydroxyethyl)thiamine diphosphate. Pyruvate + Thiamin diphosphate <=> 2-(alpha-Hydroxyethyl)thiamine diphosphate + CO2 (R00014, EC 1.2.4.1). Catalysed by pyruvate dehydrogenase E1 component subunit alpha: pdhA (ACE3JL_04570).
Step 2: 2-(alpha-Hydroxyethyl)thiamine diphosphate + Enzyme N6-(lipoyl)lysine <=> [Dihydrolipoyllysine-residue acetyltransferase] S-acetyldihydrolipoyllysine + Thiamin diphosphate (R03270, EC 1.2.4.1). Catalysed by pyruvate dehydrogenase E1 component subunit alpha: pdhA.
Step 3: [Dihydrolipoyllysine-residue acetyltransferase] S-acetyldihydrolipoyllysine <=> Acetyl-CoA + Enzyme N6-(dihydrolipoyl)lysine. Acetyl-CoA + Enzyme N6-(dihydrolipoyl)lysine <=> CoA + [Dihydrolipoyllysine-residue acetyltransferase] S-acetyldihydrolipoyllysine (R02569, EC 2.3.1.12). Catalysed by pyruvate dehydrogenase E2 component (dihydrolipoyllysine-residue acetyltransferase): ACE3JL_13575.
* Alternative to steps 1-3: Pyruvate => Acetyl-CoA. Pyruvate + CoA + NAD+ <=> Acetyl-CoA + CO2 + NADH + H+ (R00209, EC 1.2.1.104). Catalysed by pyruvate dehydrogenase E1 component subunit alpha: pdhA; dihydrolipoyl dehydrogenase: lpdA (ACE3JL_11720); pyruvate dehydrogenase E2 component (dihydrolipoyllysine-residue acetyltransferase): ACE3JL_13575. Alternatively: 2 Reduced ferredoxin + Acetyl-CoA + CO2 + 2 H+ <=> 2 Oxidized ferredoxin + Pyruvate + CoA (R01196, EC 1.2.7.1). Catalysed by pyruvate-ferredoxin/flavodoxin oxidoreductase: nifJ (ACE3JL_03165). Alternatively: Pyruvate + CoA + Oxidized flavodoxin <=> Acetyl-CoA + CO2 + Reduced flavodoxin (R10866, EC 1.2.8.1). Catalysed by pyruvate-ferredoxin/flavodoxin oxidoreductase: nifJ.
Step 4: Enzyme N6-(dihydrolipoyl)lysine <=> Enzyme N6-(lipoyl)lysine. Enzyme N6-(dihydrolipoyl)lysine + NAD+ <=> Enzyme N6-(lipoyl)lysine + NADH + H+ (R07618, EC 1.8.1.4). Catalysed by dihydrolipoyl dehydrogenase: lpdA.

Further reactions
* D-Fructose 1,6-bisphosphate => D-Fructose 6-phosphate. D-Fructose 1,6-bisphosphate + H2O <=> D-Fructose 6-phosphate + Orthophosphate (R00762, EC 3.1.3.11). Catalysed by fructose-1,6-bisphosphatase I: fbp (ACE3JL_04205); fructose-1,6-bisphosphatase II / sedoheptulose-1,7-bisphosphatase: glpX (ACE3JL_14290).
* beta-D-Glucose => beta-D-Glucose 6-phosphate. ATP + beta-D-Glucose <=> ADP + beta-D-Glucose 6-phosphate (R01600, EC 2.7.1.2). Catalysed by glucokinase: ACE3JL_00250.
* D-Fructose 6-phosphate <=> D-Fructose 1,6-bisphosphate. Diphosphate + D-Fructose 6-phosphate <=> Orthophosphate + D-Fructose 1,6-bisphosphate (R00764, EC 2.7.1.90). Catalysed by ATP-dependent phosphofructokinase / diphosphate-dependent phosphofructokinase: ACE3JL_03155.
* Acetate => Acetyl-CoA. ATP + Acetate + CoA <=> AMP + Diphosphate + Acetyl-CoA (R00235, EC 6.2.1.1). Catalysed by acetyl-CoA synthetase: acs (ACE3JL_13955).
* Ethanol <=> Acetaldehyde. Ethanol + NAD+ <=> Acetaldehyde + NADH + H+ (R00754, EC 1.1.1.1). Catalysed by acetaldehyde dehydrogenase / alcohol dehydrogenase: adhE (ACE3JL_19890).

Modules complete in this genome
* Glycolysis, core module involving three-carbon compounds (M00002)
* Glycolysis (Embden-Meyerhof pathway), glucose => pyruvate (M00001)
* Pyruvate oxidation, pyruvate => acetyl-CoA (M00307)
